Peroxisome - Bacillus thuringiensis BMB171
KEGG pathway btb04146
Organism: Bacillus thuringiensis BMB171 (Prokaryotes > Bacteria > Bacilli > Bacillus)
Projected from a reference pathway through KEGG orthologs, so not all of it need apply to this organism.
Class: Cellular Processes > Transport and catabolism

Peroxisomes are essential organelles that play a key role in redox signalling and lipid homeostasis. They contribute to many crucial metabolic processes such as fatty acid oxidation, biosynthesis of ether lipids and free radical detoxification. The biogenesis of peroxisomes starts with the early peroxins PEX3, PEX16 and PEX19 and proceeds via several steps. The import of membrane proteins into peroxisomes needs PEX19 for recognition, targeting and insertion via docking at PEX3. Matrix proteins in the cytosol are recognized by peroxisomal targeting signals (PTS) and transported to the docking complex at the peroxisomal membrane. Peroxisomes' deficiencies lead to severe and often fatal inherited peroxisomal disorders (PD). PDs are usually classified in two groups. The first group is disorders of peroxisome biogenesis which include Zellweger syndrome, and the second group is single peroxisomal enzyme deficiencies.

Genes
- BMB171_C0962: acyl-CoA synthetase [K01897; EC 6.2.1.3]
- fadD (BMB171_C4172): acyl-CoA synthase [K01897; EC 6.2.1.3]
- BMB171_P0165: AMP-dependent synthetase and ligase [K01897; EC 6.2.1.3]
- citC (BMB171_C4236): isocitrate dehydrogenase [K00031; EC 1.1.1.42]
- mvaB (BMB171_C2245): hydroxymethylglutaryl-CoA lyase [K01640; EC 4.1.3.4]
- BMB171_C0741: catalase [K03781; EC 1.11.1.6]
- katB (BMB171_C1016): catalase [K03781; EC 1.11.1.6]
- BMB171_C2704: catalase [K03781; EC 1.11.1.6]
- sodC (BMB171_C4522): superoxide dismutase (Cu-Zn) [K04565; EC 1.15.1.1]
- BMB171_C1302: superoxide dismutase [K04564; EC 1.15.1.1]
- sodA1 (BMB171_C3942): superoxide dismutase (Mn) [K04564; EC 1.15.1.1]
- sodA2 (BMB171_C5041): superoxide dismutase (Mn) [K04564; EC 1.15.1.1]
